Exchange and demand reactions in an organism or community that the file does not name
Subsystem of SRR9206405.asm1 (Gibbons-Lab/2021_microbiome_course_data), a genome-scale metabolic model of an organism or community that the file does not name. It holds 259 reactions.

Boundary reactions, cytosol, leaves the system: P-Cresol; Aminoacetaldehyde; S-Adenosyl-4-methylthio-2-oxobutanoate; Siroheme.
Boundary reactions, extracellular space, both ways: 1,4-alpha-D-glucan; 2',3'-Cyclic AMP; 2',3'-Cyclic CMP; 2',3'-Cyclic GMP; 2',3'-Cyclic UMP; 2,5-diketo-D-gluconate; 2-Aminoethylphosphonate; 2-Dehydro-D-gluconate; N 2 methyl 3 5 dinitrophenyl 4 methyl 3 5 dinitroaniline; 2 methylpropanoic acid; 2-Phosphoglycolate; N N bis 3 5 dinitrotolyl amine; 3 AMP; 3 CMP; 3-Methylbutanoic acid; 3 methylbutanoic acid; 3 UMP; 4-Aminobutanoate; 4-Amino-5-hydroxymethyl-2-methylpyrimidine; 4-Hydroxy-benzyl alcohol; 4-Hydroxyphenylacetate; Trans 4 Hydroxy L proline; 4 Oxopentanoate; 5-Dehydro-D-gluconate; 5'-deoxyribose; 5-Methylthio-D-ribose; L-alanine-L-glutamate; Alpha L Arabinan; L-Cysteate; 3 Hydroxy 7 phenylheptanoic acid; 3 Hydroxy 6 phenylhexanoic acid; 3 Hydroxy 8 phenyloctanoic acid; 3 Hydroxy 5 phenylpentanoic acic; 4-aminobenzoate-glutamate; L Arabinitol; Acetaldehyde; N-Acetyl-D-glucosamine; R Acetoin; Acetamide; Ala L asp L; Ala L glu L; Ala-L-Thr-L; L-Alanine; Ala-Gln; Ala-His; Ala-Leu; D-Alanyl-D-alanine; L-alanylglycine; Alginate 5 units of D mannuronate completelly acetylated; Allantoin; D Arabinose; L-Arabinose; Alpha-L-Arabinan (3 subunits); L-Arginine; L-Asparagine; L-Aspartate; Biotin; Butyrate (n-C4:0); Benzoate; Calcium; L-Carnosine; Cellobiose; Cys Gly; Choline; Choline sulfate; Chorismate; Citrate; Chloride; Carboxymycobactin T (R=8 carbon, final carbon is carboxyl group); CO2; Carbon monoxide; Coenzyme A; Co2+; L-Carnitine; Copper; L-Cysteine; 2,3-dihydroxybenzoate; Deoxyadenosine; Decanoate (n-C10:0); Deoxycytidine; Dextrin; Deoxyguanosine; Deoxyinosine; Deoxyribose; Deoxyuridine; 1-deoxy-D-xylulose; Enterochelin; Formaldehyde; Fe2+; Iron (Fe3+); Fe(III)dicitrate; 2-3-dihydroxybenzoylserine trimer-Fe-III; Ferrypyoverdine P putida KT2440 specific; Fe-enterobactin; Folate; D-Fructose; L-Fucose; Fumarate; D-Glucose 1-phosphate; Sn-Glycero-3-phosphoethanolamine; Beta D-Galactose; D-Galactose; D-Galactarate; D-Galactonate; D Galactarate; Galactitol; D-Galacturonate; Glycolaldehyde; D-Glucose; D-Gluconate; D-Glucuronate; L-Glutamine; L-Glutamate; Beta-1,3/1,4-glucan (Barley, n=4, Glc beta1->3,4 Glc); Beta-1,3/1,4-glucan (Barley, n=6, Glc beta1->3,4 Glc); Gly asn L; Gly asp L; Gly-Cys; Glycine; Gly-Gln; Gly glu L; Gly-Leu; Gly-Met; Gly-Phe; Gly pro L C7H12N2O3; Gly-Tyr; Glycine betaine; Glycerol 2-phosphate; Glycerol 3-phosphate; Glycolate; Glycine-glycine-glutamine tripeptide; Reduced glutathione; Guanine; Hydrogen; Hydrogen peroxide; H2O; Hydrogen sulfide; H+; Hydroxylamine; Bicarbonate; L-Histidine; Heptanoate; Hexanoate (n-C6:0); Isobutanol; L-Isoleucine; Indole; Myo-Inositol; Inosine; Iron bound extracellular staphyloferrin A; Iron bound extracellular staphyloferrin B.
Boundary reactions, extracellular space, both ways: Potassium; D-Lactate; L-Lactate; Lactose; L-Leucine; Laminaribiose; L-Lysine; Lysine-glutamine-glycine tripeptide; L-Lyxose; M-Xylene; D-Malate; L-Malate; Maltose; D-Mannose; 2(alpha-D-Mannosyl)-D-glycerate; Mannotetraose; Melibiose; Methanol; Met L ala L C8H16N2O3S; D-Methionine; L-Methionine; 1-O-methyl-Beta-D-glucuronate; L methionine R oxide; L Methionine S oxide; Magnesium; Manganese; Molybdate; Methanesulfonate; Nitrogen; Nicotinamide; Ammonium; NMN; Nitrite; Nitrate; Nitric oxide; O2; Octadecenoate (n-C18:1); Octanoate (n-C8:0); Oxalate; P-methyltoluene; Phenylacetaldehyde; Phenethylamine; L-Phenylalanine; 7 Phenylheptanoic acid; 6 Phenylhexanoic acid; Protoheme; 8 Phenyloctanoic acid; 5 phenylvaleric acid; Phosphate; Pimelate; Diphosphate; L-Proline; L-Prolinylglycine; O-Phospho-L-serine; Pentanoate; Putrescine; Pyoverdine P putida specific; Alpha-D-Ribose 5-phosphate; Raffinose; D-Ribose; Riboflavin C17H20N4O6; L-Rhamnose; Sulfur; Salicylate; Salmochelin-S4; Salmochelin-S4-Fe-III; D-Sorbitol; Selenate; L-Serine; Serine-glutamine-glycine tripeptide; Siroheme; Shikimate; Selenite; Sulfate; Spermidine; Staphyloferrin A; Staphyloferrin B; Succinate; Sucrose; D-tartrate; Taurine; Thiamin; L-Threonine; L-Threonine O-3-phosphate; Thymine; Thymidine; 2 4 6 Trinitrotoluene; Toluene; Trehalose; L-Tryptophan; Thiosulfate; Trithionate; L-Tyrosine; Undecaprenyl diphosphate; Undecaprenyl phosphate; UMP; Uracil; Urea; L-Valine; Xanthosine; Xylotriose; D-Xylose; Xylan (4 backbone units, 1 glcur side chain); Xylobiose; Zinc.